Shewanella_woodyi_ATCC_51908_SEED_model (yw595/SEED): Inositol catabolism
Organism: Shewanella woodyi ATCC 51908
3 reactions and 2 genes.

1. 1D-myo-Inositol 3-phosphate phosphahydrolase (rxn00883), EC 3.1.3.25
   H2O + Inositol 3-phosphate → Phosphate + H+ + L-Inositol  (cytosol)
   Genes: peg.1830

2. 3-Oxopropanoate:NAD+ oxidoreductase (decarboxylating, (rxn00501), EC 1.2.1.18
   NAD + CoA + 3-Oxopropanoate ⇌ NADH + CO2 + Acetyl-CoA  (cytosol)
   Genes: peg.3288

3. myo-Inositol 4-phosphate phosphahydrolase (rxn00882), EC 3.1.3.25
   H2O + Inositol 4-phosphate → Phosphate + H+ + L-Inositol  (cytosol)
   Genes: peg.1830